SRR9274745.asm1 (Gibbons-Lab/2021_microbiome_course_data): Nucleotides
Organism: an organism or community that the file does not name
3 reactions and 1 gene.
The model file names no subsystems; reactions are grouped by the subsystem or pathway that their identifiers have in BiGG, VMH, KEGG or MetaCyc, so a group may be only a fragment of its pathway.

1. Adenylate kinase (d form)
   DAMP + DATP <-> 2 DADP  (cytosol)
   Genes: k141_18_80

2. Adenylate kinase
   CMP + CTP <-> 2 CDP  (cytosol)
   Genes: k141_18_80

3. Adenylate kinase
   CTP + DCMP <-> CDP + DCDP  (cytosol)
   Genes: k141_18_80